One subsystem of Enterobacter-Hormaechei (paromita98/RECONSTRUCTION-OF-GENOME-SCALE-METABOLIC-MODEL), a genome-scale metabolic model of Enterobacter hormaechei: 9 reactions and 3 genes.

1. quinone reductase, EC 7.1.1.2, 1.6.5.3
   H+ + NADH + Menaquinone 7 -> NAD + mql7  (cytosol)
   Genes: NZ_CP035385_1_1237245_1238807 or NZ_CP035385_1_1632737_1632144 or NZ_CP035385_1_673966_674493

2. NADH:quinone oxidoreductase, EC 1.6.5.2
   H+ + NADH + Chinone -> NAD + Quinol  (cytosol)
   Genes: NZ_CP035385_1_1632737_1632144 or NZ_CP035385_1_673966_674493

3. quinone reductase, EC 7.1.1.2, 1.6.5.3
   H+ + NADH + 2-Demethylmenaquinone 8 -> NAD + 2-Demethylmenaquinol 8  (cytosol)
   Genes: NZ_CP035385_1_1237245_1238807 or NZ_CP035385_1_1632737_1632144 or NZ_CP035385_1_673966_674493

4. quinone reductase, EC 1.6.5.2
   H+ + NADPH + Ubiquinone-8 -> NADP + Ubiquinol-8  (cytosol)
   Genes: NZ_CP035385_1_1632737_1632144 or NZ_CP035385_1_673966_674493

5. quinone reductase, EC 1.6.5.2
   H+ + NADPH + 2-Demethylmenaquinone 8 -> NADP + 2-Demethylmenaquinol 8  (cytosol)
   Genes: NZ_CP035385_1_1632737_1632144 or NZ_CP035385_1_673966_674493

6. quinone reductase, EC 1.6.5.2
   H+ + NADPH + Menaquinone6 -> NADP + Menaquinol6  (cytosol)
   Genes: NZ_CP035385_1_1632737_1632144 or NZ_CP035385_1_673966_674493

7. quinone reductase, EC 1.6.5.2
   H+ + NADPH + 2-demethylmenaquinone-6 -> NADP + 2-[(2E,6E,10E,14E,18E)-3,7,11,15,19,23-hexamethyltetracosa-2,6,10,14,18,22-hexaen-1-yl]naphthalene-1,4-diol  (cytosol)
   Genes: NZ_CP035385_1_1632737_1632144 or NZ_CP035385_1_673966_674493

8. quinone reductase, EC 1.6.5.2
   H+ + NADH + 2-demethylmenaquinone-6 -> NAD + 2-[(2E,6E,10E,14E,18E)-3,7,11,15,19,23-hexamethyltetracosa-2,6,10,14,18,22-hexaen-1-yl]naphthalene-1,4-diol  (cytosol)
   Genes: NZ_CP035385_1_1632737_1632144 or NZ_CP035385_1_673966_674493

9. quinone reductase, EC 1.6.5.2
   H+ + NADH + Menaquinone6 -> NAD + Menaquinol6  (cytosol)
   Genes: NZ_CP035385_1_1632737_1632144 or NZ_CP035385_1_673966_674493

Subsystem: MQL6-NADH-OXIDO